Transport in Saccharomyces cerevisiae S288C
Subsystem of Results_151006_Anaerobic_0.25_iMM904_NADcorrected_1127_FTHFLm_Rintala_Anaerobic (tlawrence3/Tasmanian-Devil), a genome-scale metabolic model of Saccharomyces cerevisiae S288C. It holds 7 reactions and 9 genes.
The model file names no subsystems; reactions are grouped by the subsystem or pathway that their identifiers have in BiGG, VMH, KEGG or MetaCyc, so a group may be only a fragment of its pathway.

- L_Asparagine [extracellular space] + H [extracellular space] ⇌ L_Asparagine [cytosol] + H [cytosol]. L asparagine reversible transport via proton symport, encoded by GAP1 [YKR039W] or AGP1 [YCL025C] or GNP1 [YDR508C] or DIP5 [YPL265W].
- R R 2 3 Butanediol [cytosol] ⇌ R R 2 3 Butanediol [extracellular space]. R R  butanediol transport, no gene assigned.
- Fumarate [extracellular space] + H [extracellular space] ⇌ Fumarate [cytosol] + H [cytosol]. Fumarate reversible transport via symport, no gene assigned.
- Indole 3 acetaldehyde [cytosol] ⇌ Indole 3 acetaldehyde [extracellular space]. Indoleacetaldehyde transport  extracellular, no gene assigned.
- H [extracellular space] + myo_Inositol [extracellular space] → H [cytosol] + myo_Inositol [cytosol]. Inositol transport in via proton symport, encoded by ITR1 [YDR497C] or ITR2 [YOL103W].
- H [extracellular space] + L_Malate [extracellular space] ⇌ H [cytosol] + L_Malate [cytosol]. L malate reversible transport via proton symport, no gene assigned.
- H [extracellular space] + L_Phenylalanine [extracellular space] ⇌ H [cytosol] + L_Phenylalanine [cytosol]. L phenylalanine reversible transport via proton symport, encoded by GAP1 [YKR039W] or AGP1 [YCL025C] or TAT2 [YOL020W] or BAP2 [YBR068C] or BAP3 [YDR046C].